Water-water cycle in an organism or community that the file does not name
Subsystem of Model Exported from COBRA Toolbox (emilpaulitz/PCM), a genome-scale metabolic model of an organism or community that the file does not name. It holds 27 reactions and 47 genes.

- O2, oxygen + Reduced ferredoxin -> Oxidized ferredoxin + Superoxide in the chloroplast. Mehler reaction, oxygen reduction from PSI (EC 1.97.1.12), encoded by ATAre_1_1G12140 and ATAre_1_1G17220 and ATAre_1_1G36790 and ATAre_1_1G37720 and ATAre_1_1G46970 and ATAre_1_1G49480 and ATAre_1_2G19700 and ATAre_1_2G44870 and ATAre_1_4G19720 and ATAre_1_5G61690 and AtCg00340 and AtCg00350 and AtCg00510 and AtCg00630 and AtCg01060.
- Oxidized ferredoxin + Photon + Reduced plastocyanin -> Reduced ferredoxin + Oxidized plastocyanin in the chloroplast. photosystem I (EC 1.97.1.12), encoded by ATAre_1_1G12140 and ATAre_1_1G17220 and ATAre_1_1G36790 and ATAre_1_1G37720 and ATAre_1_1G46970 and ATAre_1_1G49480 and ATAre_1_2G19700 and ATAre_1_2G44870 and ATAre_1_4G19720 and ATAre_1_5G61690 and AtCg00340 and AtCg00350 and AtCg00510 and AtCg00630 and AtCg01060. KEGG R09542.
- O2, oxygen + Reduced ferredoxin -> Oxidized ferredoxin + Superoxide in the chloroplast. Mehler reaction, oxygen reduction from PSI (EC 1.97.1.12), encoded by ATAre_1_1G12140 and ATAre_1_1G17220 and ATAre_1_1G36790 and ATAre_1_1G37720 and ATAre_1_1G49480 and ATAre_1_2G19700 and ATAre_1_2G44870 and ATAre_1_3G25170 and ATAre_1_4G19720 and ATAre_1_5G61690 and AtCg00340 and AtCg00350 and AtCg00510 and AtCg00630 and AtCg01060.
- Oxidized ferredoxin + Photon + Reduced plastocyanin -> Reduced ferredoxin + Oxidized plastocyanin in the chloroplast. photosystem I (EC 1.97.1.12), encoded by ATAre_1_1G12140 and ATAre_1_1G17220 and ATAre_1_1G36790 and ATAre_1_1G37720 and ATAre_1_1G49480 and ATAre_1_2G19700 and ATAre_1_2G44870 and ATAre_1_3G25170 and ATAre_1_4G19720 and ATAre_1_5G61690 and AtCg00340 and AtCg00350 and AtCg00510 and AtCg00630 and AtCg01060. KEGG R09542.
- O2, oxygen + Reduced ferredoxin -> Oxidized ferredoxin + Superoxide in the chloroplast. Mehler reaction, oxygen reduction from PSI (EC 1.97.1.12), encoded by ATAre_1_1G12140 and ATAre_1_1G17220 and ATAre_1_1G36790 and ATAre_1_1G37720 and ATAre_1_1G46970 and ATAre_1_1G49480 and ATAre_1_2G44870 and ATAre_1_4G19720 and ATAre_1_4G35530 and ATAre_1_5G61690 and AtCg00340 and AtCg00350 and AtCg00510 and AtCg00630 and AtCg01060.
- Oxidized ferredoxin + Photon + Reduced plastocyanin -> Reduced ferredoxin + Oxidized plastocyanin in the chloroplast. photosystem I (EC 1.97.1.12), encoded by ATAre_1_1G12140 and ATAre_1_1G17220 and ATAre_1_1G36790 and ATAre_1_1G37720 and ATAre_1_1G46970 and ATAre_1_1G49480 and ATAre_1_2G44870 and ATAre_1_4G19720 and ATAre_1_4G35530 and ATAre_1_5G61690 and AtCg00340 and AtCg00350 and AtCg00510 and AtCg00630 and AtCg01060. KEGG R09542.
- O2, oxygen + Reduced ferredoxin -> Oxidized ferredoxin + Superoxide in the chloroplast. Mehler reaction, oxygen reduction from PSI (EC 1.97.1.12), encoded by ATAre_1_1G17220 and ATAre_1_1G36790 and ATAre_1_1G37720 and ATAre_1_1G46970 and ATAre_1_1G49480 and ATAre_1_2G19700 and ATAre_1_2G44870 and ATAre_1_4G13030 and ATAre_1_4G19720 and ATAre_1_5G61690 and AtCg00340 and AtCg00350 and AtCg00510 and AtCg00630 and AtCg01060.
- Oxidized ferredoxin + Photon + Reduced plastocyanin -> Reduced ferredoxin + Oxidized plastocyanin in the chloroplast. photosystem I (EC 1.97.1.12), encoded by ATAre_1_1G17220 and ATAre_1_1G36790 and ATAre_1_1G37720 and ATAre_1_1G46970 and ATAre_1_1G49480 and ATAre_1_2G19700 and ATAre_1_2G44870 and ATAre_1_4G13030 and ATAre_1_4G19720 and ATAre_1_5G61690 and AtCg00340 and AtCg00350 and AtCg00510 and AtCg00630 and AtCg01060. KEGG R09542.
- O2, oxygen + Reduced ferredoxin -> Oxidized ferredoxin + Superoxide in the chloroplast. Mehler reaction, oxygen reduction from PSI (EC 1.97.1.12), encoded by ATAre_1_1G12140 and ATAre_1_1G17220 and ATAre_1_1G36790 and ATAre_1_1G37720 and ATAre_1_1G49480 and ATAre_1_2G44870 and ATAre_1_3G25170 and ATAre_1_4G19720 and ATAre_1_4G35530 and ATAre_1_5G61690 and AtCg00340 and AtCg00350 and AtCg00510 and AtCg00630 and AtCg01060.
- Oxidized ferredoxin + Photon + Reduced plastocyanin -> Reduced ferredoxin + Oxidized plastocyanin in the chloroplast. photosystem I (EC 1.97.1.12), encoded by ATAre_1_1G12140 and ATAre_1_1G17220 and ATAre_1_1G36790 and ATAre_1_1G37720 and ATAre_1_1G49480 and ATAre_1_2G44870 and ATAre_1_3G25170 and ATAre_1_4G19720 and ATAre_1_4G35530 and ATAre_1_5G61690 and AtCg00340 and AtCg00350 and AtCg00510 and AtCg00630 and AtCg01060. KEGG R09542.
- O2, oxygen + Reduced ferredoxin -> Oxidized ferredoxin + Superoxide in the chloroplast. Mehler reaction, oxygen reduction from PSI (EC 1.97.1.12), encoded by ATAre_1_1G17220 and ATAre_1_1G36790 and ATAre_1_1G37720 and ATAre_1_1G49480 and ATAre_1_2G19700 and ATAre_1_2G44870 and ATAre_1_3G25170 and ATAre_1_4G13030 and ATAre_1_4G19720 and ATAre_1_5G61690 and AtCg00340 and AtCg00350 and AtCg00510 and AtCg00630 and AtCg01060.
- Oxidized ferredoxin + Photon + Reduced plastocyanin -> Reduced ferredoxin + Oxidized plastocyanin in the chloroplast. photosystem I (EC 1.97.1.12), encoded by ATAre_1_1G17220 and ATAre_1_1G36790 and ATAre_1_1G37720 and ATAre_1_1G49480 and ATAre_1_2G19700 and ATAre_1_2G44870 and ATAre_1_3G25170 and ATAre_1_4G13030 and ATAre_1_4G19720 and ATAre_1_5G61690 and AtCg00340 and AtCg00350 and AtCg00510 and AtCg00630 and AtCg01060. KEGG R09542.
- O2, oxygen + Reduced ferredoxin -> Oxidized ferredoxin + Superoxide in the chloroplast. Mehler reaction, oxygen reduction from PSI (EC 1.97.1.12), encoded by ATAre_1_1G17220 and ATAre_1_1G36790 and ATAre_1_1G37720 and ATAre_1_1G46970 and ATAre_1_1G49480 and ATAre_1_2G44870 and ATAre_1_4G13030 and ATAre_1_4G19720 and ATAre_1_4G35530 and ATAre_1_5G61690 and AtCg00340 and AtCg00350 and AtCg00510 and AtCg00630 and AtCg01060.
- Oxidized ferredoxin + Photon + Reduced plastocyanin -> Reduced ferredoxin + Oxidized plastocyanin in the chloroplast. photosystem I (EC 1.97.1.12), encoded by ATAre_1_1G17220 and ATAre_1_1G36790 and ATAre_1_1G37720 and ATAre_1_1G46970 and ATAre_1_1G49480 and ATAre_1_2G44870 and ATAre_1_4G13030 and ATAre_1_4G19720 and ATAre_1_4G35530 and ATAre_1_5G61690 and AtCg00340 and AtCg00350 and AtCg00510 and AtCg00630 and AtCg01060. KEGG R09542.
- O2, oxygen + Reduced ferredoxin -> Oxidized ferredoxin + Superoxide in the chloroplast. Mehler reaction, oxygen reduction from PSI (EC 1.97.1.12), encoded by ATAre_1_1G17220 and ATAre_1_1G36790 and ATAre_1_1G37720 and ATAre_1_1G49480 and ATAre_1_2G44870 and ATAre_1_3G25170 and ATAre_1_4G13030 and ATAre_1_4G19720 and ATAre_1_4G35530 and ATAre_1_5G61690 and AtCg00340 and AtCg00350 and AtCg00510 and AtCg00630 and AtCg01060.
- Oxidized ferredoxin + Photon + Reduced plastocyanin -> Reduced ferredoxin + Oxidized plastocyanin in the chloroplast. photosystem I (EC 1.97.1.12), encoded by ATAre_1_1G17220 and ATAre_1_1G36790 and ATAre_1_1G37720 and ATAre_1_1G49480 and ATAre_1_2G44870 and ATAre_1_3G25170 and ATAre_1_4G13030 and ATAre_1_4G19720 and ATAre_1_4G35530 and ATAre_1_5G61690 and AtCg00340 and AtCg00350 and AtCg00510 and AtCg00630 and AtCg01060. KEGG R09542.
- 2 H+, proton + 2 Superoxide -> O2, oxygen + Hydrogen peroxide in the chloroplast. superoxide:superoxide oxidoreductase (EC 1.15.1.1), encoded by ATAre_1_2G26870.
- O2, oxygen + Hydrogen peroxide -> 2 H+, proton + 2 Superoxide in the chloroplast. superoxide:superoxide oxidoreductase (reversible) (EC 1.15.1.1), encoded by ATAre_1_2G26870.
- 2 H2O, water [chloroplast] + 4 H+, proton [chloroplast] + 4 Photon [chloroplast] + 2 Plastoquinone-9 [chloroplast] -> O2, oxygen [chloroplast] + 4 H+, proton [thylakoidLumen] + 2 Plastoquinol-9 [chloroplast]. photosystem II (EC 1.10.3.9), encoded by ATAre_1_1G15530 and ATAre_1_1G42150 and ATAre_1_1G59420 and ATAre_1_1G69920 and ATAre_1_2G13760 and ATAre_1_2G29010 and ATAre_1_3G30130 and ATAre_1_3G45930 and ATAre_1_4G14150 and AtCg00020 and AtCg00070 and AtCg00080 and AtCg00220 and AtCg00270 and AtCg00280 and AtCg00300 and AtCg00550 and AtCg00560 and AtCg00570 and AtCg00580 and AtCg00680 and AtCg00690 and AtCg00700 and AtCg00710. KEGG R09503.
- 2 H2O, water [chloroplast] + 4 H+, proton [chloroplast] + 4 Photon [chloroplast] + 2 Plastoquinone-9 [chloroplast] -> O2, oxygen [chloroplast] + 4 H+, proton [thylakoidLumen] + 2 Plastoquinol-9 [chloroplast]. photosystem II (EC 1.10.3.9), encoded by ATAre_1_1G15530 and ATAre_1_1G42150 and ATAre_1_1G59420 and ATAre_1_1G69920 and ATAre_1_2G13760 and ATAre_1_2G29010 and ATAre_1_3G30130 and ATAre_1_3G45930 and ATAre_1_4G28070 and AtCg00020 and AtCg00070 and AtCg00080 and AtCg00220 and AtCg00270 and AtCg00280 and AtCg00300 and AtCg00550 and AtCg00560 and AtCg00570 and AtCg00580 and AtCg00680 and AtCg00690 and AtCg00700 and AtCg00710. KEGG R09503.
- 2 H2O, water [chloroplast] + 4 H+, proton [chloroplast] + 4 Photon [chloroplast] + 2 Plastoquinone-9 [chloroplast] -> O2, oxygen [chloroplast] + 4 H+, proton [thylakoidLumen] + 2 Plastoquinol-9 [chloroplast]. photosystem II (EC 1.10.3.9), encoded by ATAre_1_1G15530 and ATAre_1_1G42150 and ATAre_1_1G59420 and ATAre_1_1G69920 and ATAre_1_2G13760 and ATAre_1_2G29010 and ATAre_1_3G30130 and ATAre_1_4G14150 and ATAre_1_5G64280 and AtCg00020 and AtCg00070 and AtCg00080 and AtCg00220 and AtCg00270 and AtCg00280 and AtCg00300 and AtCg00550 and AtCg00560 and AtCg00570 and AtCg00580 and AtCg00680 and AtCg00690 and AtCg00700 and AtCg00710. KEGG R09503.
- 2 H2O, water [chloroplast] + 4 H+, proton [chloroplast] + 4 Photon [chloroplast] + 2 Plastoquinone-9 [chloroplast] -> O2, oxygen [chloroplast] + 4 H+, proton [thylakoidLumen] + 2 Plastoquinol-9 [chloroplast]. photosystem II (EC 1.10.3.9), encoded by ATAre_1_1G15530 and ATAre_1_1G42150 and ATAre_1_1G59420 and ATAre_1_1G69920 and ATAre_1_2G13760 and ATAre_1_2G29010 and ATAre_1_3G30130 and ATAre_1_4G28070 and ATAre_1_5G64280 and AtCg00020 and AtCg00070 and AtCg00080 and AtCg00220 and AtCg00270 and AtCg00280 and AtCg00300 and AtCg00550 and AtCg00560 and AtCg00570 and AtCg00580 and AtCg00680 and AtCg00690 and AtCg00700 and AtCg00710. KEGG R09503.
- Nicotinamide adenine dinucleotide - reduced + H+, proton + 2 Monodehydroascorbate -> 2 Ascorbate + Nicotinamide adenine dinucleotide in the chloroplast. NADH:monodehydroascorbate oxidoreductase (EC 1.6.5.4), encoded by ATAre_1_1G55850.
- Hydrogen peroxide + Ascorbate -> 2 H2O, water + Dehydroascorbate in the chloroplast. L-ascorbate:hydrogen-peroxide oxidoreductase (EC 1.11.1.11), encoded by ATAre_1_1G68400.
- Ascorbate + Dehydroascorbate -> 2 Monodehydroascorbate in the chloroplast. (reversible) (EC 1.11.1.11), encoded by ATAre_1_1G68400.
- 2 Monodehydroascorbate -> Ascorbate + Dehydroascorbate in the chloroplast. rxn02280 (EC 1.11.1.11), encoded by ATAre_1_1G68400.
- Hydrogen peroxide + 2 Ascorbate -> 2 H2O, water + 2 Monodehydroascorbate in the chloroplast. L-ascorbate peroxidase (EC 1.11.1.11), encoded by ATAre_1_1G68400.